tetrapyrrole biosynthesis II (from glycine) in an organism or community that the file does not name
Subsystem of output_orthofinder_from_ec042 (PaulineGHG/aucomana), a genome-scale metabolic model of an organism or community that the file does not name. It holds 3 reactions and 3 genes.

1. delta-aminolevulinic acid dehydratase (PORPHOBILSYNTH-RXN)
   2 5-aminolevulinate => 2 H2O + H+ + porphobilinogen  (cytosol)
   Genes: c0477

2. porphobilinogen deaminase (OHMETHYLBILANESYN-RXN)
   4 porphobilinogen + H2O => preuroporphyrinogen + 4 ammonium  (cytosol)
   Genes: c4724

3. uroporphyrinogen III synthase (UROGENIIISYN-RXN)
   preuroporphyrinogen => H2O + uroporphyrinogen-III  (cytosol)
   Genes: c4723

Genes: c4724, c0477, c4723